One subsystem of Path2Models BMID000000141602, a genome-scale metabolic model of Chloroflexus aggregans (strain MD-66 / DSM 9485): 20 reactions and 31 genes.
The model assigns no subsystems; reactions are grouped by the KEGG pathway of their KEGG reaction, so a group may be only a fragment of its pathway. Arrows are two-way because the pipeline did not curate directions.

- H(+) + H2O + 4-Imidazolone-5-propanoate <=> H(+) + N-formimidoyl-L-glutamate(1-) in the intracellular. 4-imidazolone-5-propanoate amidohydrolase (EC 3.5.2.7), encoded by Cagg_1659 or MetaCyc_GHS8_1681_MONOMER. KEGG R02288.
- H2O + N-formimidoyl-L-glutamate(1-) <=> formamide + L-glutamate in the intracellular. N-Formimino-L-glutamate formiminohydrolase (EC 3.5.3.8), encoded by MetaCyc_GHS8_3787_MONOMER. KEGG R02285.
- 3-(imidazol-4-yl)-2-oxopropyl phosphate(2-) + L-glutamate <=> L-histidinol phosphate(1-) + 2-oxoglutarate in the intracellular. 5-Amino-2-oxopentanoate:2-oxoglutarate aminotransferase (EC 2.6.1.9), encoded by Cagg_1679 or Cagg_2587 or MetaCyc_GHS8_1701_MONOMER or MetaCyc_GHS8_2622_MONOMER. KEGG R03243.
- H(+) + H2O + 4-oxoglutaramate <=> H(+) + NH4(+) + 2-oxoglutarate in the intracellular. R00270, no gene assigned. KEGG R00270.
- NH4(+) + trans-urocanate <=> L-histidine zwitterion in the intracellular. L-histidine ammonia-lyase (urocanate-forming) (EC 4.3.1.3), encoded by Cagg_1658 or MetaCyc_GHS8_1680_MONOMER. KEGG R01168.
- H(+) + L-histidine zwitterion <=> CO(2) + histaminium in the intracellular. L-histidine carboxy-lyase (histamine-forming) (EC 4.1.1.22, 4.1.1.28), encoded by Cagg_1126. KEGG R01167.
- H2O + L-histidinal + NAD(+) <=> 2 H(+) + NADH(2-) + L-histidine zwitterion in the intracellular. L-histidinal:NAD+ oxidoreductase (EC 1.1.1.23), encoded by Cagg_0934 or MetaCyc_GHS8_943_MONOMER. KEGG R01163.
- H(+) + S-adenosyl-L-homocysteine + N(pros)-methyl-L-histidine <=> L-histidine zwitterion + S-adenosyl-L-methionine in the intracellular. S-adenosyl-L-methionine:L-histidine N-methyltransferase (EC 2.1.1.-), encoded by Cagg_2200. KEGG R01159.
- 2 H(+) + NADH(2-) + imidazole-4-acetate <=> imidazole-4-acetaldehyde + H2O + NAD(+) in the intracellular. Imidazole acetaldehyde:NAD+ oxidoreductase (EC 1.2.1.3), encoded by Cagg_1702 or MetaCyc_GHS8_2251_MONOMER. KEGG R04065.
- H(+) + NADH(2-) + L-histidinal <=> L-histidinol(1+) + NAD(+) in the intracellular. L-Histidinol:NAD+ oxidoreductase (EC 1.1.1.23), encoded by Cagg_0934 or MetaCyc_GHS8_943_MONOMER. KEGG R03012.
- L-histidinol(1+) + phosphate <=> L-histidinol phosphate(1-) + H2O in the intracellular. L-Histidinol-phosphate phosphohydrolase (EC 3.1.3.15), encoded by MetaCyc_GHS8_796_MONOMER. KEGG R03013.
- H2O + N(tele)-methylhistaminium + dioxygen <=> NH4(+) + hydrogen peroxide + 1-methylimidazole-4-acetaldehyde in the intracellular. N-Methylhistamine:oxygen oxidoreductase (deaminating) (copper-containing) (EC 1.4.3.4), encoded by Cagg_2535. KEGG R04674.
- H(+) + D-erythro-1-(imidazol-4-yl)glycerol 3-phosphate(2-) + 5-amino-1-(5-phospho-D-ribosyl)imidazole-4-carboxamide(2-) + L-glutamate <=> 5-[(5-phospho-1-deoxy-D-ribulos-1-ylimino)methylamino]-1-(5-phospho-D-ribosyl)imidazole-4-carboxamide + L-glutamine zwitterion in the intracellular. R04558 (EC 2.4.2.-, 4.1.3.-), encoded by Cagg_1886 or Cagg_3588 or MetaCyc_GHS8_1909_MONOMER or MetaCyc_GHS8_3639_MONOMER. KEGG R04558.
- 1-(5-phospho-D-ribosyl)-5-[(5-phospho-D-ribosylamino)methylideneamino]imidazole-4-carboxamide(4-) <=> 5-[(5-phospho-1-deoxy-D-ribulos-1-ylimino)methylamino]-1-(5-phospho-D-ribosyl)imidazole-4-carboxamide in the intracellular. N-(5'-Phospho-D-ribosylformimino)-5-amino-1- (5''-phospho-D-ribosyl)-4-imidazolecarboxamide ketol-isomerase (EC 5.3.1.16), encoded by Cagg_3587 or MetaCyc_GHS8_3638_MONOMER. KEGG R04640.
- H(+) + 4-Imidazolone-5-propanoate <=> H(+) + H2O + trans-urocanate in the intracellular. 4,5-Dihydro-4-oxo-5-imidazolepropanoate hydro-lyase (EC 4.2.1.49), encoded by Cagg_1660 or MetaCyc_GHS8_1682_MONOMER. KEGG R02914.
- ATP + 5-phosphoribosyl diphosphate <=> diphosphate(3-) + 1-(5-phospho-D-ribosyl)-ATP in the intracellular. 1-(5-phospho-D-ribosyl)-ATP:diphosphate phospho-alpha-D-ribosyl-transferase (EC 2.4.2.17), encoded by Cagg_2185 or MetaCyc_GHS8_2214_MONOMER. KEGG R01071.
- H(+) + diphosphate(3-) + 1-(5-phosphoribosyl)-5'-AMP <=> 1-(5-phospho-D-ribosyl)-ATP + H2O in the intracellular. Phosphoribosyl-ATP pyrophosphohydrolase (EC 3.6.1.31), encoded by Cagg_2676 or MetaCyc_GHS8_2714_MONOMER. KEGG R04035.
- 3-(imidazol-4-yl)-2-oxopropyl phosphate(2-) + H2O <=> D-erythro-1-(imidazol-4-yl)glycerol 3-phosphate(2-) in the intracellular. D-erythro-1-(Imidazol-4-yl)glycerol 3-phosphate hydro-lyase (EC 4.2.1.19), encoded by Cagg_2584 or MetaCyc_GHS8_2619_MONOMER. KEGG R03457.
- 1-(5-phospho-D-ribosyl)-5-[(5-phospho-D-ribosylamino)methylideneamino]imidazole-4-carboxamide(4-) <=> 1-(5-phosphoribosyl)-5'-AMP + H2O in the intracellular. 1-(5-phospho-D-ribosyl)-AMP 1,6-hydrolase (EC 3.5.4.19), encoded by Cagg_2676 or MetaCyc_GHS8_2714_MONOMER. KEGG R04037.
- H(+) + H2O + 4-Imidazolone-5-propanoate <=> H(+) + formyl-isoglutamine in the intracellular. R04282, no gene assigned. KEGG R04282.

Genes: Cagg_1659, MetaCyc_GHS8_1681_MONOMER, Cagg_1660, MetaCyc_GHS8_1682_MONOMER, Cagg_1658, MetaCyc_GHS8_1680_MONOMER, Cagg_1126, Cagg_1702, MetaCyc_GHS8_2251_MONOMER, Cagg_2535, Cagg_2185, MetaCyc_GHS8_2214_MONOMER, Cagg_0934, MetaCyc_GHS8_943_MONOMER, Cagg_1679, Cagg_2587, MetaCyc_GHS8_1701_MONOMER, MetaCyc_GHS8_2622_MONOMER, Cagg_2584, MetaCyc_GHS8_2619_MONOMER, Cagg_3587, MetaCyc_GHS8_3638_MONOMER, Cagg_2676, MetaCyc_GHS8_2714_MONOMER, Cagg_1886, Cagg_3588, MetaCyc_GHS8_1909_MONOMER, MetaCyc_GHS8_3639_MONOMER, Cagg_2200, MetaCyc_GHS8_796_MONOMER, MetaCyc_GHS8_3787_MONOMER

Subsystem: Histidine metabolism